A KEGG organism pathway
Organism: Streptomyces sp. CA-256286 (Prokaryotes > Bacteria > Actinomycetota > Streptomyces)
Derived from the reference map by orthology, which does not show that the pathway is active here.
Only part of this genome's gene assignments is listed here.

Reactions
(6Z,9Z,12Z,15Z,18Z,21Z)-Tetracosahexaenoyl-CoA => (2E,6Z,9Z,12Z,15Z,18Z,21Z)-Tetracosaheptaenoyl-CoA. (6Z,9Z,12Z,15Z,18Z,21Z)-Tetracosahexaenoyl-CoA + Oxygen <=> (2E,6Z,9Z,12Z,15Z,18Z,21Z)-Tetracosaheptaenoyl-CoA + Hydrogen peroxide (R07934, EC 1.3.3.6). Catalysed by acyl-CoA oxidase: JHY03_06080.
(6Z,9Z,12Z,15Z,18Z)-Tetracosapentaenoyl-CoA => (2E,6Z,9Z,12Z,15Z,18Z)-Tetracosahexaenoyl-CoA. (6Z,9Z,12Z,15Z,18Z)-Tetracosapentaenoyl-CoA + Oxygen <=> (2E,6Z,9Z,12Z,15Z,18Z)-Tetracosahexaenoyl-CoA + Hydrogen peroxide (R07950, EC 1.3.3.6). Catalysed by acyl-CoA oxidase: JHY03_06080.
Links Stearoyl-CoA and Oleoyl-CoA. Stearoyl-CoA + NADPH + H+ + Oxygen <=> Oleoyl-CoA + NADP+ + 2 H2O (R12048, EC 1.14.19.-). Catalysed by NADPH-dependent stearoyl-CoA 9-desaturase: JHY03_00210; stearoyl-CoA 9-desaturase NADPH oxidoreductase: JHY03_00200.

The pathway described above: Biosynthesis of unsaturated fatty acids - Streptomyces sp. CA-256286
KEGG pathway stcz01040
Class: Metabolism > Lipid metabolism
